# phospholipid biosynthesis (CL(10:0(3-OH)/17:0cycw7c/10:0(3-OH)/17:0cycw7c)) (PW001906)

Organism: Escherichia coli K-12 MG1655
Source: ECMDB

## Reactions of these enzymes among the pathway's metabolites
1. Dihydroxyacetone phosphate + Hydrogen Ion + NADPH => NADP + Glycerol 3-phosphate; enzyme: Glycerol-3-phosphate dehydrogenase [NAD(P)+] (gpsA)

## Proteins
1-acyl-sn-glycerol-3-phosphate acyltransferase (plsC, b3018, P26647); Acyl carrier protein (acpP, b1094, P0A6A8); CDP-diacylglycerol--glycerol-3-phosphate 3-phosphatidyltransferase (pgsA, b1912, P0ABF8); Cardiolipin synthase (cls, b1249, P0A6H8); Glycerol-3-phosphate acyltransferase (plsB, b4041, P0A7A7); Glycerol-3-phosphate dehydrogenase [NAD(P)+] (gpsA, b3608, P0A6S7); Phosphatidate cytidylyltransferase (cdsA, b0175, P0ABG1); Phosphatidylglycerophosphatase A (pgpA, b0418, P18200); Phosphatidylglycerophosphatase B (pgpB, b1278, P0A924); Putative cardiolipin synthase ybhO (ybhO, b0789, P0AA84)

## Metabolites
CDP-DG(10:0(3-OH)/17:0cycw7c); CL(10:0(3-OH)/17:0cycw7c/10:0(3-OH)/17:0cycw7c); Coenzyme A; Cytidine monophosphate; Cytidine triphosphate; DG(10:0(3-OH)/17:0cycw7c/0:0); DG(19:1(9Z)/18:1(9Z)/0:0); Dihydroxyacetone phosphate; Glycerol; Glycerol 3-phosphate; Hydrogen ion; LPA(18:1(9Z)/0:0); NADP; NADPH; Octadecenoyl-CoA (N-C18:1CoA); PG(10:0(3-OH)/17:0cycw7c); PGP(10:0(3-OH)/17:0cycw7c); Phosphate; Pyrophosphate; Stearoyl-CoA; Water